One subsystem of AGORA2 Helicobacter pylori Hp P 1, a genome-scale metabolic model of Helicobacter pylori Hp P 1, version 2.01: 3 reactions and 4 genes.
Reactions are grouped by the subsystem they have in other AGORA2 strains.

1. Aminobutyraldehyde Dehydrogenase, EC 1.2.1.-, 1.2.1.19, 1.2.1.3
   4-Aminobutanal + Water + Nicotinamide adenine dinucleotide -> 4-Aminobutanoate + 2 proton + Nicotinamide adenine dinucleotide - reduced  (cytoplasm)
   Genes: AYS54_RS06905 or WP_000860892.1
   Rhea 19108; KEGG R02549; MetaNetX MNXR95191

2. Aspartate 1-Decarboxylase, EC 4.1.1.11, 4.1.1.15
   L-aspartate + proton -> beta-alanine + Carbon dioxide  (cytoplasm)
   Genes: 992072.3.236.peg
   Rhea 19500; KEGG R00489; MetaNetX MNXR96077

3. beta-Alanyl-N(pai)-methyl-L-histidine hydrolase
   Anserine + Water <-> 3-Methylhistidine + beta-alanine  (cytoplasm)
   Genes: AYS54_RS03120

Subsystem: Beta-alanine metabolism